One subsystem of AGORA2 Escherichia coli 10 0833, a genome-scale metabolic model of Escherichia coli 10 0833, version 2.01: 13 reactions and 12 genes.

- ATP + pantetheine <=> ADP + H+ + Pantetheine 4-phosphate in the cytosol. ATP:Pantothenate 4-Phosphotransferase (EC 2.7.1.33), encoded by 1005466.3.5117_7.peg.
- ATP + H+ + Pantetheine 4-phosphate => Dephospho-CoA + Diphosphate in the cytosol. Phosphopantetheine Adenylyltransferase (Ec 2.7.7.3), encoded by 1005466.3.4715_15.peg.
- ATP + Dephospho-CoA => ADP + CoA + H+ in the cytosol. Dephospho Coenzyme A Kinase (EC 2.7.1.24), encoded by 1005466.3.304_12.peg.
- 2-Dehydropantoate <=> 3-methyl-2-oxobutanoate + formaldehyde in the cytosol. 2 dehydropantoate formaldehyde lyase 3 methyl 2 oxobutanoate forming, encoded by BD51_RS01240.
- 3-methyl-2-oxobutanoate + H2O + 5,10-Methylenetetrahydrofolate => 2-Dehydropantoate + 5,6,7,8-Tetrahydrofolate in the cytosol. 3-methyl-2-oxobutanoate hydroxymethyltransferase (EC 2.1.2.11), encoded by 1005466.3.337.peg.
- 2-Dehydropantoate + H+ + NADPH => NADP+ + (R)-Pantoate in the cytosol. 2-dehydropantoate 2-reductase (EC 1.1.1.169), encoded by 1005466.3.697.peg.
- beta-alanine + ATP + (R)-Pantoate => AMP + H+ + (R)-Pantothenate + Diphosphate in the cytosol. pantothenate synthase (EC 6.3.2.1), encoded by 1005466.3.336.peg.
- ATP + (R)-Pantothenate => D-4-Phosphopantothenate + ADP + H+ in the cytosol. Pantothenate Kinase (EC 2.7.1.33), encoded by 1005466.3.5117_7.peg.
- D-4-Phosphopantothenate + ATP + L-cysteine => N-((R)-4-Phosphopantothenoyl)-L-cysteine + AMP + H+ + Diphosphate in the cytosol. Phosphopantothenate-Cysteine Ligase (EC 6.3.2.-, 6.3.2.5), encoded by BD51_RS03260.
- N-((R)-4-Phosphopantothenoyl)-L-cysteine + H+ => CO2 + Pantetheine 4-phosphate in the cytosol. Phosphopantothenoylcysteine Decarboxylase (EC 4.1.1.36), encoded by 1005466.3.4720.peg.
- D-4-Phosphopantothenate + CTP + L-cysteine => N-((R)-4-Phosphopantothenoyl)-L-cysteine + CMP + H+ + Diphosphate in the cytosol. (R)-4-Phosphopantothenate:L-Cysteine Ligase Ec:6.3.2.5, encoded by 1005466.3.4720.peg.
- apoprotein + CoA => acyl carrier protein + H+ + adenosine 3,5-bismonophosphate(4-) in the cytosol. acyl-carrier protein synthase (EC 2.7.8.7), encoded by BD51_RS18685 or BD51_RS09030.
- acyl carrier protein + H2O => apoprotein + H+ + Pantetheine 4-phosphate in the cytosol. [acyl-carrier-protein] phosphodiesterase (EC 3.1.4.14), encoded by BD51_RS22365.

Subsystem: CoA synthesis